Odoribacter_splanchnicus_1651_6_DSM_20712 (TobyL98/RP2_gutFBA): Pyruvate metabolism
Organism: Odoribacter splanchnicus
13 reactions and 15 genes.

1. alcohol dehydrogenase (butanol) (ALCD4), EC 1.1.1, 1.1.1.-
   NAD+ + butanol ⇌ H+ + NADH + Butanal  (cytosol)
   Genes: 709991.5.peg.2844

2. methylglyoxal synthase (MGSA), EC 4.2.3.3
   Dihydroxyacetone phosphate → phosphate + methylglyoxal  (cytosol)
   Genes: 709991.5.peg.2036

3. lactoylglutathione lyase (LGTHL), EC 4.4.1.5
   Reduced glutathione + methylglyoxal → (R)-S-lactoylglutathionate(1-)  (cytosol)
   Genes: 709991.5.peg.3128

4. hydroxyacylglutathione hydrolase (GLYOX), EC 3.1.2.6
   H2O + (R)-S-lactoylglutathionate(1-) → H+ + (R)-lactate + Reduced glutathione  (cytosol)
   Genes: 709991.5.peg.142 or 709991.5.peg.1015 or 709991.5.peg.3198

5. D-Lactate dehydrogenase irreversible (D_LACD)
   2 Ferricytochrome c + (R)-lactate → 2 H+ + pyruvate + 2 Ferrocytochrome C  (cytosol)
   Genes: 709991.5.peg.582

6. D-lactate dehydrogenase (LDH_D), EC 1.1.1.28
   NAD+ + (R)-lactate ⇌ H+ + NADH + pyruvate  (cytosol)
   Genes: 709991.5.peg.582

7. pyruvate formate lyase (PFL), EC 2.3.1.54
   CoA + pyruvate → Acetyl-CoA + Formate  (cytosol)
   Genes: 709991.5.peg.3897 or 709991.5.peg.3896

8. Acetyl-CoA:carbon-dioxide ligase (ADP-forming) (ACCOACL)
   Acetyl-CoA + Carboxybiotin-carboxyl-carrier protein → Holocarboxylase (biotin covalent bound to Lys residue of apoC) + Malonyl-CoA  (cytosol)
   Genes: (709991.5.peg.2198 or 709991.5.peg.1887) and (709991.5.peg.2198 or 709991.5.peg.1887)

9. Pyruvate-flavodoxin oxidoreductase (EC 1.2.7.-) (POR4)
   Acetyl-CoA + CO2 + Reduced ferredoxin ⇌ H+ + CoA + pyruvate + Oxidized ferredoxin  (cytosol)
   Genes: 709991.5.peg.177

10. pyruvate oxidase (POX)
   H2O + pyruvate + Ubiquinone-8 → CO2 + acetate + Ubiquinol-8  (cytosol)
   Genes: 709991.5.peg.1884

11. acetate kinase (ACKr), EC 2.7.2.1, 2.7.2.15
   ATP + acetate ⇌ ADP + Acetyl phosphate  (cytosol)
   Genes: 709991.5.peg.686

12. phosphotransacetylase (PTAr), EC 2.3.1.8
   Acetyl-CoA + phosphate ⇌ CoA + Acetyl phosphate  (cytosol)
   Genes: 709991.5.peg.687

13. D-lactate dehydrogenase (LDH_D2)
   Ubiquinone-8 + (R)-lactate → pyruvate + Ubiquinol-8  (cytosol)
   Genes: 709991.5.peg.582